Mada85 (Talon-Jost/SynCom): leucodelphinidin biosynthesis
Organism: an organism or community that the file does not name
8 reactions and 1 gene.

1. flavanone,2-oxoglutarate:oxygen oxidoreductase (3-hydroxylating), EC 1.14.11.9
   O2 + 2-Oxoglutarate + Naringenin -> CO2 + Succinate + Aromadendrin  (cytosol)
   Genes: gnl_DSMZ_unitig_0_quiver_consensus_1964604_1963651

2. flavanone,2-oxoglutarate:oxygen oxidoreductase (3-hydroxylating), EC 1.14.11.9
   O2 + 2-Oxoglutarate + Eriodictyol -> CO2 + Succinate + Taxifolin  (cytosol)
   Genes: gnl_DSMZ_unitig_0_quiver_consensus_1964604_1963651

3. flavanone,2-oxoglutarate:oxygen oxidoreductase (3-hydroxylating), EC 1.14.11.9
   O2 + 2-Oxoglutarate + Dihydrotricetin -> CO2 + Succinate + Ampelopsin  (cytosol)
   Genes: gnl_DSMZ_unitig_0_quiver_consensus_1964604_1963651

4. flavanone,2-oxoglutarate:oxygen oxidoreductase (3-hydroxylating), EC 1.14.11.9
   O2 + 2-Oxoglutarate + Flavanone -> CO2 + Succinate + Dihydroflavonol  (cytosol)
   Genes: gnl_DSMZ_unitig_0_quiver_consensus_1964604_1963651

5. flavanone,2-oxoglutarate:oxygen oxidoreductase (3-hydroxylating), EC 1.14.11.9
   O2 + 2-Oxoglutarate + Pinocembrin -> CO2 + Succinate + Pinobanksin  (cytosol)
   Genes: gnl_DSMZ_unitig_0_quiver_consensus_1964604_1963651

6. flavanone,2-oxoglutarate:oxygen oxidoreductase (3-hydroxylating), EC 1.14.11.9
   O2 + 2-Oxoglutarate + Liquiritigenin -> CO2 + Succinate + Garbanzol  (cytosol)
   Genes: gnl_DSMZ_unitig_0_quiver_consensus_1964604_1963651

7. flavanone,2-oxoglutarate:oxygen oxidoreductase (3-hydroxylating), EC 1.14.11.9
   O2 + 2-Oxoglutarate + Butin -> CO2 + Succinate + Fustin  (cytosol)
   Genes: gnl_DSMZ_unitig_0_quiver_consensus_1964604_1963651

8. flavanone,2-oxoglutarate:oxygen oxidoreductase (3-hydroxylating), EC 1.14.11.9
   O2 + 2-Oxoglutarate + (2S)-Flavanone -> CO2 + Succinate + Dihydroflavonol  (cytosol)
   Genes: gnl_DSMZ_unitig_0_quiver_consensus_1964604_1963651